1950516.0 (lanl/friendlyNets): Glycerolipid metabolism
Organism: Bacteroidales bacterium UBA3764
3 reactions and 6 genes.
The model file names no subsystems; reactions are grouped by the subsystem or pathway that their identifiers have in BiGG, VMH, KEGG or MetaCyc, so a group may be only a fragment of its pathway.

1. ATP:glycerol 3-phosphotransferase (rxn00615_c0), EC 2.7.1.30
   ATP + Glycerol -> ADP + H+ + Glycerol-3-phosphate  (cytosol)
   Genes: MDA3823571.1

2. Glycerol:NAD+ oxidoreductase (rxn00763_c0), EC 1.1.1.-, 1.1.1.1, 1.1.1.21
   NAD + Glycerol <-> NADH + H+ + D-Glyceraldehyde  (cytosol)
   Genes: MDA3821900.1 or MDA3821302.1 or MDA3823332.1 or MDA3824282.1

3. D-Glyceraldehyde:NAD+ oxidoreductase (rxn01286_c0), EC 1.2.1.3
   H2O + NAD + D-Glyceraldehyde -> Glycerate + NADH + 2 H+  (cytosol)
   Genes: MDA3824290.1